Fatty acid metabolism - Sporolactobacillus terrae
KEGG pathway stea01212
Organism: Sporolactobacillus terrae (Prokaryotes > Bacteria > Bacilli > Sporolactobacillus)
The steps and any description are KEGG's general ones. This genome's genes are matched to them by orthology.
Class: Pathway map

Fatty acid biosynthesis, elongation (module M00083, complete in this genome)
Step 1: Acetyl-[acyl-carrier protein] + Malonyl-[acyl-carrier protein] => Acetoacetyl-[acp]. Acetyl-[acyl-carrier protein] + Malonyl-[acyl-carrier protein] <=> Acetoacetyl-[acp] + CO2 + Acyl-carrier protein (R04355, EC 2.3.1.179). Catalysed by 3-oxoacyl-[acyl-carrier-protein] synthase II: fabF (C0679_05695).
Step 2: Acetoacetyl-[acp] => (3R)-3-Hydroxybutanoyl-[acyl-carrier protein]. (3R)-3-Hydroxybutanoyl-[acyl-carrier protein] + NADP+ <=> Acetoacetyl-[acp] + NADPH + H+ (R04533, EC 1.1.1.100). Catalysed by 3-oxoacyl-[acyl-carrier protein] reductase: C0679_06585, fabG (C0679_07005).
Step 3: (3R)-3-Hydroxybutanoyl-[acyl-carrier protein] => But-2-enoyl-[acyl-carrier protein]. (3R)-3-Hydroxybutanoyl-[acyl-carrier protein] <=> But-2-enoyl-[acyl-carrier protein] + H2O (R04428, EC 4.2.1.59). Catalysed by 3-hydroxyacyl-[acyl-carrier-protein] dehydratase: fabZ (C0679_02230).
Step 4: But-2-enoyl-[acyl-carrier protein] => Butyryl-[acp]. Butyryl-[acp] + NAD+ <=> But-2-enoyl-[acyl-carrier protein] + NADH + H+ (R04429, EC 1.3.1.9). Catalysed by enoyl-[acyl-carrier protein] reductase I: C0679_05850. Alternatively: Butyryl-[acp] + NADP+ <=> But-2-enoyl-[acyl-carrier protein] + NADPH + H+ (R04430, EC 1.3.1.10, 1.3.1.104). Catalysed by enoyl-[acyl-carrier protein] reductase I: C0679_05850; enoyl-[acyl-carrier protein] reductase III: C0679_05560.
Step 5: Butyryl-[acp] + Malonyl-[acyl-carrier protein] => 3-Oxohexanoyl-[acp]. Butyryl-[acp] + Malonyl-[acyl-carrier protein] <=> 3-Oxohexanoyl-[acp] + CO2 + Acyl-carrier protein (R04952, EC 2.3.1.179). Catalysed by 3-oxoacyl-[acyl-carrier-protein] synthase II: fabF.
Step 6: 3-Oxohexanoyl-[acp] => (3R)-3-Hydroxyhexanoyl-[acyl-carrier protein]. (3R)-3-Hydroxyhexanoyl-[acyl-carrier protein] + NADP+ <=> 3-Oxohexanoyl-[acp] + NADPH + H+ (R04953, EC 1.1.1.100). Catalysed by 3-oxoacyl-[acyl-carrier protein] reductase: C0679_06585, fabG.
Step 7: (3R)-3-Hydroxyhexanoyl-[acyl-carrier protein] => trans-Hex-2-enoyl-[acp]. (3R)-3-Hydroxyhexanoyl-[acyl-carrier protein] <=> trans-Hex-2-enoyl-[acp] + H2O (R04954, EC 4.2.1.59). Catalysed by 3-hydroxyacyl-[acyl-carrier-protein] dehydratase: fabZ.
Step 8: trans-Hex-2-enoyl-[acp] => Hexanoyl-[acp]. Hexanoyl-[acp] + NAD+ <=> trans-Hex-2-enoyl-[acp] + NADH + H+ (R04955, EC 1.3.1.9). Catalysed by enoyl-[acyl-carrier protein] reductase I: C0679_05850. Alternatively: Hexanoyl-[acp] + NADP+ <=> trans-Hex-2-enoyl-[acp] + NADPH + H+ (R04956, EC 1.3.1.10, 1.3.1.104). Catalysed by enoyl-[acyl-carrier protein] reductase I: C0679_05850; enoyl-[acyl-carrier protein] reductase III: C0679_05560.
Step 9: Hexanoyl-[acp] + Malonyl-[acyl-carrier protein] => 3-Oxooctanoyl-[acp]. Hexanoyl-[acp] + Malonyl-[acyl-carrier protein] <=> 3-Oxooctanoyl-[acp] + CO2 + Acyl-carrier protein (R04957, EC 2.3.1.179). Catalysed by 3-oxoacyl-[acyl-carrier-protein] synthase II: fabF.
Step 10: 3-Oxooctanoyl-[acp] => (3R)-3-Hydroxyoctanoyl-[acyl-carrier protein]. (3R)-3-Hydroxyoctanoyl-[acyl-carrier protein] + NADP+ <=> 3-Oxooctanoyl-[acp] + NADPH + H+ (R04536, EC 1.1.1.100). Catalysed by 3-oxoacyl-[acyl-carrier protein] reductase: C0679_06585, fabG.
Step 11: (3R)-3-Hydroxyoctanoyl-[acyl-carrier protein] => trans-Oct-2-enoyl-[acp]. (3R)-3-Hydroxyoctanoyl-[acyl-carrier protein] <=> trans-Oct-2-enoyl-[acp] + H2O (R04537, EC 4.2.1.59). Catalysed by 3-hydroxyacyl-[acyl-carrier-protein] dehydratase: fabZ.
Step 12: trans-Oct-2-enoyl-[acp] => Octanoyl-[acp]. Octanoyl-[acp] + NAD+ <=> trans-Oct-2-enoyl-[acp] + NADH + H+ (R04958, EC 1.3.1.9). Catalysed by enoyl-[acyl-carrier protein] reductase I: C0679_05850. Alternatively: Octanoyl-[acp] + NADP+ <=> trans-Oct-2-enoyl-[acp] + NADPH + H+ (R04959, EC 1.3.1.10, 1.3.1.104). Catalysed by enoyl-[acyl-carrier protein] reductase I: C0679_05850; enoyl-[acyl-carrier protein] reductase III: C0679_05560.
Step 13: Octanoyl-[acp] + Malonyl-[acyl-carrier protein] => 3-Oxodecanoyl-[acp]. Octanoyl-[acp] + Malonyl-[acyl-carrier protein] <=> 3-Oxodecanoyl-[acp] + CO2 + Acyl-carrier protein (R04960, EC 2.3.1.179). Catalysed by 3-oxoacyl-[acyl-carrier-protein] synthase II: fabF.
Step 14: 3-Oxodecanoyl-[acp] => (3R)-3-Hydroxydecanoyl-[acyl-carrier protein]. (3R)-3-Hydroxydecanoyl-[acyl-carrier protein] + NADP+ <=> 3-Oxodecanoyl-[acp] + NADPH (R04534, EC 1.1.1.100). Catalysed by 3-oxoacyl-[acyl-carrier protein] reductase: C0679_06585, fabG.
Step 15: (3R)-3-Hydroxydecanoyl-[acyl-carrier protein] => trans-Dec-2-enoyl-[acp]. (3R)-3-Hydroxydecanoyl-[acyl-carrier protein] <=> trans-Dec-2-enoyl-[acp] + H2O (R04535, EC 4.2.1.59). Catalysed by 3-hydroxyacyl-[acyl-carrier-protein] dehydratase: fabZ.
Step 16: trans-Dec-2-enoyl-[acp] => Decanoyl-[acp]. Decanoyl-[acp] + NAD+ <=> trans-Dec-2-enoyl-[acp] + NADH + H+ (R04961, EC 1.3.1.9). Catalysed by enoyl-[acyl-carrier protein] reductase I: C0679_05850. Alternatively: Decanoyl-[acp] + NADP+ <=> trans-Dec-2-enoyl-[acp] + NADPH + H+ (R04962, EC 1.3.1.10, 1.3.1.104). Catalysed by enoyl-[acyl-carrier protein] reductase I: C0679_05850; enoyl-[acyl-carrier protein] reductase III: C0679_05560.
Step 17: Decanoyl-[acp] + Malonyl-[acyl-carrier protein] => 3-Oxododecanoyl-[acp]. Decanoyl-[acp] + Malonyl-[acyl-carrier protein] <=> 3-Oxododecanoyl-[acp] + CO2 + Acyl-carrier protein (R04963, EC 2.3.1.179). Catalysed by 3-oxoacyl-[acyl-carrier-protein] synthase II: fabF.
Step 18: 3-Oxododecanoyl-[acp] => (3R)-3-Hydroxydodecanoyl-[acyl-carrier protein]. (3R)-3-Hydroxydodecanoyl-[acyl-carrier protein] + NADP+ <=> 3-Oxododecanoyl-[acp] + NADPH + H+ (R04964, EC 1.1.1.100). Catalysed by 3-oxoacyl-[acyl-carrier protein] reductase: C0679_06585, fabG.
Step 19: (3R)-3-Hydroxydodecanoyl-[acyl-carrier protein] => trans-Dodec-2-enoyl-[acp]. (3R)-3-Hydroxydodecanoyl-[acyl-carrier protein] <=> trans-Dodec-2-enoyl-[acp] + H2O (R04965, EC 4.2.1.59). Catalysed by 3-hydroxyacyl-[acyl-carrier-protein] dehydratase: fabZ.
Step 20: trans-Dodec-2-enoyl-[acp] => Dodecanoyl-[acyl-carrier protein]. Dodecanoyl-[acyl-carrier protein] + NAD+ <=> trans-Dodec-2-enoyl-[acp] + NADH + H+ (R04724, EC 1.3.1.9). Catalysed by enoyl-[acyl-carrier protein] reductase I: C0679_05850. Alternatively: Dodecanoyl-[acyl-carrier protein] + NADP+ <=> trans-Dodec-2-enoyl-[acp] + NADPH + H+ (R04725, EC 1.3.1.10, 1.3.1.104). Catalysed by enoyl-[acyl-carrier protein] reductase I: C0679_05850; enoyl-[acyl-carrier protein] reductase III: C0679_05560.
Step 21: Dodecanoyl-[acyl-carrier protein] + Malonyl-[acyl-carrier protein] => 3-Oxotetradecanoyl-[acp]. Dodecanoyl-[acyl-carrier protein] + Malonyl-[acyl-carrier protein] <=> 3-Oxotetradecanoyl-[acp] + CO2 + Acyl-carrier protein (R04726, EC 2.3.1.179). Catalysed by 3-oxoacyl-[acyl-carrier-protein] synthase II: fabF.
Step 22: 3-Oxotetradecanoyl-[acp] => (3R)-3-Hydroxytetradecanoyl-[acyl-carrier protein]. (3R)-3-Hydroxytetradecanoyl-[acyl-carrier protein] + NADP+ <=> 3-Oxotetradecanoyl-[acp] + NADPH + H+ (R04566, EC 1.1.1.100). Catalysed by 3-oxoacyl-[acyl-carrier protein] reductase: C0679_06585, fabG.
Step 23: (3R)-3-Hydroxytetradecanoyl-[acyl-carrier protein] => trans-Tetradec-2-enoyl-[acp]. (3R)-3-Hydroxytetradecanoyl-[acyl-carrier protein] <=> trans-Tetradec-2-enoyl-[acp] + H2O (R04568, EC 4.2.1.59). Catalysed by 3-hydroxyacyl-[acyl-carrier-protein] dehydratase: fabZ.
Step 24: trans-Tetradec-2-enoyl-[acp] => Tetradecanoyl-[acp]. Tetradecanoyl-[acp] + NAD+ <=> trans-Tetradec-2-enoyl-[acp] + NADH + H+ (R04966, EC 1.3.1.9). Catalysed by enoyl-[acyl-carrier protein] reductase I: C0679_05850. Alternatively: Tetradecanoyl-[acp] + NADP+ <=> trans-Tetradec-2-enoyl-[acp] + NADPH + H+ (R04967, EC 1.3.1.10, 1.3.1.104). Catalysed by enoyl-[acyl-carrier protein] reductase I: C0679_05850; enoyl-[acyl-carrier protein] reductase III: C0679_05560.
Step 25: Tetradecanoyl-[acp] + Malonyl-[acyl-carrier protein] => 3-Oxohexadecanoyl-[acp]. Tetradecanoyl-[acp] + Malonyl-[acyl-carrier protein] <=> 3-Oxohexadecanoyl-[acp] + CO2 + Acyl-carrier protein (R04968, EC 2.3.1.179). Catalysed by 3-oxoacyl-[acyl-carrier-protein] synthase II: fabF.
Step 26: 3-Oxohexadecanoyl-[acp] => (3R)-3-Hydroxypalmitoyl-[acyl-carrier protein]. (3R)-3-Hydroxypalmitoyl-[acyl-carrier protein] + NADP+ <=> 3-Oxohexadecanoyl-[acp] + NADPH + H+ (R04543, EC 1.1.1.100). Catalysed by 3-oxoacyl-[acyl-carrier protein] reductase: C0679_06585, fabG.
Step 27: (3R)-3-Hydroxypalmitoyl-[acyl-carrier protein] => trans-Hexadec-2-enoyl-[acp]. (3R)-3-Hydroxypalmitoyl-[acyl-carrier protein] <=> trans-Hexadec-2-enoyl-[acp] + H2O (R04544, EC 4.2.1.59). Catalysed by 3-hydroxyacyl-[acyl-carrier-protein] dehydratase: fabZ.
Step 28: trans-Hexadec-2-enoyl-[acp] => Hexadecanoyl-[acp]. Hexadecanoyl-[acp] + NAD+ <=> trans-Hexadec-2-enoyl-[acp] + NADH + H+ (R04969, EC 1.3.1.9). Catalysed by enoyl-[acyl-carrier protein] reductase I: C0679_05850. Alternatively: Hexadecanoyl-[acp] + NADP+ <=> trans-Hexadec-2-enoyl-[acp] + NADPH + H+ (R04970, EC 1.3.1.10, 1.3.1.104). Catalysed by enoyl-[acyl-carrier protein] reductase I: C0679_05850; enoyl-[acyl-carrier protein] reductase III: C0679_05560.

Fatty acid biosynthesis, initiation (module M00082, complete in this genome)
Step 1: Acetyl-CoA => Malonyl-CoA. ATP + Acetyl-CoA + HCO3- <=> ADP + Orthophosphate + Malonyl-CoA (R00742, EC 6.4.1.2). Catalysed by acetyl-CoA carboxylase, biotin carboxylase subunit: accC (C0679_08855); acetyl-CoA carboxylase carboxyl transferase subunit alpha: C0679_10450; acetyl-CoA carboxylase carboxyl transferase subunit beta: C0679_10455; acetyl-CoA carboxylase biotin carboxyl carrier protein: accB (C0679_08860).
Step 2: Malonyl-CoA => Malonyl-[acyl-carrier protein]. Malonyl-CoA + Acyl-carrier protein <=> CoA + Malonyl-[acyl-carrier protein] (R01626, EC 2.3.1.39). Catalysed by [acyl-carrier-protein] S-malonyltransferase: fabD (C0679_06580).
Step 3: From the substrate of step 1: Acetyl-CoA => Acetyl-[acyl-carrier protein]. Reaction R01624. No gene is listed for this step.
Step 4: Acetyl-[acyl-carrier protein] + Malonyl-[acyl-carrier protein] => Acetoacetyl-[acp]. Reaction R04355 (fabF), as in step 1 of module M00083.
Alternative to steps 3-4: Acetyl-CoA + Malonyl-[acyl-carrier protein] => Acetoacetyl-[acp]. Acetyl-CoA + Malonyl-[acyl-carrier protein] <=> Acetoacetyl-[acp] + CoA + CO2 (R10707, EC 2.3.1.180). Catalysed by 3-oxoacyl-[acyl-carrier-protein] synthase III: C0679_05690, C0679_11600.

Further reactions
Hexadecanoic acid => Palmitoyl-CoA. ATP + Hexadecanoic acid + CoA <=> AMP + Palmitoyl-CoA + Diphosphate (R01280, EC 6.2.1.3). Catalysed by long-chain-fatty-acid---CoA ligase: C0679_10250.
Hexadecanoyl-[acp] => 3-Oxostearoyl-[acp]. Hexadecanoyl-[acp] + Malonyl-[acyl-carrier protein] <=> 3-Oxostearoyl-[acp] + Acyl-carrier protein + CO2 (R07762, EC 2.3.1.179). Catalysed by 3-oxoacyl-[acyl-carrier-protein] synthase II: fabF.
3-Oxostearoyl-[acp] => (3R)-3-Hydroxyoctadecanoyl-[acyl-carrier protein]. 3-Oxostearoyl-[acp] + NADPH + H+ <=> (3R)-3-Hydroxyoctadecanoyl-[acyl-carrier protein] + NADP+ (R07763, EC 1.1.1.100). Catalysed by 3-oxoacyl-[acyl-carrier protein] reductase: C0679_06585, fabG.
(3R)-3-Hydroxyoctadecanoyl-[acyl-carrier protein] => (2E)-Octadecenoyl-[acp]. (3R)-3-Hydroxyoctadecanoyl-[acyl-carrier protein] <=> (2E)-Octadecenoyl-[acp] + H2O (R07764, EC 2.3.1.-, 4.2.1.-). Catalysed by 3-hydroxyacyl-[acyl-carrier-protein] dehydratase: fabZ.
(2E)-Octadecenoyl-[acp] => Octadecanoyl-[acyl-carrier protein]. (2E)-Octadecenoyl-[acp] + NADH + H+ <=> Octadecanoyl-[acyl-carrier protein] + NAD+ (R07765, EC 1.3.1.9). Catalysed by enoyl-[acyl-carrier protein] reductase I: C0679_05850.

Modules complete in this genome
beta-Oxidation, acyl-CoA synthesis (M00086)
Fatty acid biosynthesis, initiation (M00082)
Fatty acid biosynthesis, elongation (M00083)

Related pathways
Citrate cycle (TCA cycle)
